2,4-dinitrotoluene degradation in an organism or community that the file does not name
Subsystem of MGYG000311145.gff (ParkinsonLab/ChickenGIT_modeling), a genome-scale metabolic model of an organism or community that the file does not name. It holds 3 reactions and 1 gene.

- NAD + CoA + 3-Oxo-2-methylpropanoate → NADH + CO2 + Propionyl-CoA in the cytosol. 2-Methyl-3-oxopropanoate:NAD+ oxidoreductase (CoA-propanoylating) (EC 1.2.1.27), encoded by MGYG000311145_19_13905_15338. KEGG R00922; MetaNetX MNXR101662.
- H2O + NAD + CoA + 3-Oxo-2-methylpropanoate → H+ + NADH + Propionyl-CoA + H2CO3 in the cytosol. 3-Oxopropanoate:NAD+ oxidoreductase (decarboxylating, CoA-acetylating) (EC 1.2.1.27), encoded by MGYG000311145_19_13905_15338.
- NAD + CoA + (2S)-2-methyl-3-oxopropanoate → NADH + CO2 + Propionyl-CoA in the cytosol. (S)-Methylmalonate semialdehyde:NAD+ oxidoreductase (CoA-propanoylating) (EC 1.2.1.27), encoded by MGYG000311145_19_13905_15338.